KBase model GCF_000731315.1: Pentose and glucuronate interconversions
Organism: Neorhizobium galegae bv. orientalis str. HAMBI 540
10 reactions and 14 genes.
The model file names no subsystems; reactions are grouped by the subsystem or pathway that their identifiers have in BiGG, VMH, KEGG or MetaCyc, so a group may be only a fragment of its pathway.

- NAD + Xylitol ⇌ NADH + H+ + D-Lyxulose in the cytosol. Xylitol:NAD+ 2-oxidoreductase (D-xylulose-forming) (EC 1.1.1.9), encoded by RG540_RS20700.
- ATP + D-Lyxulose ⇌ ADP + H+ + D-Xylulose5-phosphate in the cytosol. ATP:D-xylulose 5-phosphotransferase (EC 2.7.1.17), encoded by xylB [RG540_RS15805].
- Xylose ⇌ D-Lyxulose in the cytosol. D-xylose aldose-ketose-isomerase (EC 5.3.1.5), encoded by xylA [RG540_RS15800].
- UTP + Glucose-1-phosphate ⇌ PPi + UDP-glucose in the cytosol. UTP:alpha-D-glucose-1-phosphate uridylyltransferase (EC 2.7.7.9), encoded by RG540_RS16935 and galU [RG540_RS15205].
- H2O + NADP + 2,5-Dioxopentanoate → NADPH + 2-Oxoglutarate + 2 H+ in the cytosol. 2,5-dioxopentanoate:NADP+ 5-oxidoreductase (EC 1.2.1.26, 1.2.1.3), encoded by RG540_RS22900 or RG540_RS16205.
- D-Altronate → H2O + 2-keto-3-deoxygluconate in the cytosol. D-altronate hydro-lyase (2-dehydro-3-deoxy-D-gluconate-forming) (EC 4.2.1.7), encoded by RG540_RS25055.
- NAD + D-Mannonate ⇌ NADH + H+ + D-Fructuronate in the cytosol. D-Mannonate:NAD+ 5-oxidoreductase (EC 1.1.1.57), encoded by RG540_RS24995.
- D-Mannonate → H2O + 2-keto-3-deoxygluconate in the cytosol. D-mannonate hydro-lyase (EC 4.2.1.8), encoded by uxuA [RG540_RS24560] and uxuA [RG540_RS02685] and RG540_RS30555.
- NAD + Ribitol ⇌ NADH + H+ + D-Ribulose in the cytosol. Ribitol:NAD+ 2-oxidoreductase (EC 1.1.1.56), encoded by RG540_RS24280.
- ATP + D-Ribulose ⇌ ADP + H+ + D-Ribulose5-phosphate in the cytosol. ATP:D-ribulose 5-phosphotransferase (EC 2.7.1.16, 2.7.1.47), encoded by RG540_RS15970 and RG540_RS24275.